Transport, periplasmatic in Salmonella enterica subsp enterica serovar Enteritidis str 648900 1 16 (part 1 of 2)
Subsystem of AGORA2 Salmonella enterica subsp enterica serovar Enteritidis str 648900 1 16, a genome-scale metabolic model of Salmonella enterica subsp enterica serovar Enteritidis str 648900 1 16, version 2.01. It holds 419 reactions.

- (S)-propane-1,2-diol [extracellular space] <=> (S)-propane-1,2-diol [periplasm]. (S)-propane-1,2-diol diffusion extracellular to periplasm, no gene assigned.
- (S)-propane-1,2-diol [periplasm] <=> (S)-propane-1,2-diol [cytosol]. S-Propane-1,2-diol facilitated transport, periplasmatic, no gene assigned.
- 1,5-Diaminopentane [extracellular space] <=> 1,5-Diaminopentane [periplasm]. 1,5-Diaminopentane diffusion extracellular to periplasm, no gene assigned.
- 1,5-Diaminopentane [cytosol] + H+ [periplasm] + L-lysine [periplasm] <=> 1,5-Diaminopentane [periplasm] + H+ [cytosol] + L-lysine [cytosol]. Lysine/Cadaverine antiporter, periplasmatic, no gene assigned.
- H+ [periplasm] + L-lysine [periplasm] <=> H+ [cytosol] + L-lysine [cytosol]. L-lysine reversible transport via proton symport, periplasmatic, no gene assigned.
- H+ [periplasm] + L-lysine [cytosol] => H+ [cytosol] + L-lysine [periplasm]. L-lysine transport out via proton antiport (cytoplasm to extracellular), periplasmatic, no gene assigned.
- L-lysine [extracellular space] <=> L-lysine [periplasm]. L-lysine diffusion extracellular to periplasm, no gene assigned.
- 1,5-Diaminopentane [cytosol] => 1,5-Diaminopentane [periplasm]. 1,5-Diaminopentane (cadaverine) export, periplasmatic, no gene assigned.
- 2-Dehydro-3-deoxy-D-gluconate [extracellular space] <=> 2-Dehydro-3-deoxy-D-gluconate [periplasm]. 2-Dehydro-3-deoxy-D-gluconate diffusion extracellular to periplasm, no gene assigned.
- 2-Dehydro-3-deoxy-D-gluconate [periplasm] + H+ [periplasm] <=> 2-Dehydro-3-deoxy-D-gluconate [cytosol] + H+ [cytosol]. 2-dehydro-3-deoxy-D-gluconate transport via proton symport, reversible, periplasmatic, no gene assigned.
- 2-Demethylmenaquinone 8 [extracellular space] <=> 2-Demethylmenaquinone 8 [periplasm]. 2-Demethylmenaquinone 8 diffusion extracellular to periplasm, no gene assigned.
- 2-Demethylmenaquinone 8 [periplasm] + ATP [cytosol] + H2O [cytosol] => 2-Demethylmenaquinone 8 [cytosol] + ADP [cytosol] + H+ [cytosol] + phosphate [cytosol]. 2-Demethylmenaquinone 8 uptake via ABC transporter, periplasmatic, no gene assigned.
- (3,4-dihydroxyphenyl)acetate [extracellular space] <=> (3,4-dihydroxyphenyl)acetate [periplasm]. (3,4-dihydroxyphenyl)acetate diffusion extracellular to periplasm, no gene assigned.
- (3,4-dihydroxyphenyl)acetate [periplasm] + H+ [periplasm] <=> (3,4-dihydroxyphenyl)acetate [cytosol] + H+ [cytosol]. (3,4-dihydroxyphenyl)acetate transport in via proton symport reversible, periplasmatic, no gene assigned.
- L-dopa [extracellular space] <=> L-dopa [periplasm]. L-dopa diffusion extracellular to periplasm, no gene assigned.
- L-dopa [periplasm] + Dopamine [cytosol] <=> L-dopa [cytosol] + Dopamine [periplasm]. L-Dopa/Dopamine antiport, periplasmatic, no gene assigned.
- Dopamine [extracellular space] <=> Dopamine [periplasm]. Dopamine diffusion extracellular to periplasm, no gene assigned.
- 3-Hydroxyphenylacetate [extracellular space] <=> 3-Hydroxyphenylacetate [periplasm]. 3-Hydroxyphenylacetate diffusion extracellular to periplasm, no gene assigned.
- 3-Hydroxyphenylacetate [periplasm] + H+ [periplasm] <=> 3-Hydroxyphenylacetate [cytosol] + H+ [cytosol]. 3-Hydroxyphenylacetate transport in via proton symport reversible, periplasmatic, no gene assigned.
- 4-Aminobutanoate [extracellular space] <=> 4-Aminobutanoate [periplasm]. 4-Aminobutanoate diffusion extracellular to periplasm, no gene assigned.
- 4-Aminobutanoate [periplasm] + H+ [periplasm] <=> 4-Aminobutanoate [cytosol] + H+ [cytosol]. Transport of 4-Aminobutyrate  via Proton Symport, Reversible, periplasmatic, no gene assigned.
- (4-hydroxyphenyl)acetaldehyde [extracellular space] <=> (4-hydroxyphenyl)acetaldehyde [periplasm]. (4-hydroxyphenyl)acetaldehyde diffusion extracellular to periplasm, no gene assigned.
- (4-hydroxyphenyl)acetaldehyde [periplasm] + H+ [periplasm] <=> (4-hydroxyphenyl)acetaldehyde [cytosol] + H+ [cytosol]. (4-hydroxyphenyl)acetaldehyde transport in via proton symport reversible, periplasmatic, no gene assigned.
- 5-Aminosalicylic Acid (Mesalamine) [extracellular space] <=> 5-Aminosalicylic Acid (Mesalamine) [periplasm]. 5-aminosalicylic acid (Mesalamine) diffusion extracellular to periplasm, no gene assigned.
- 5-Aminosalicylic Acid (Mesalamine) [periplasm] <=> 5-Aminosalicylic Acid (Mesalamine) [cytosol]. 5-aminosalicylic acid permease, periplasmatic, no gene assigned.
- 5-Fluorouracil [extracellular space] <=> 5-Fluorouracil [periplasm]. 5-Fluorouracil diffusion extracellular to periplasm, no gene assigned.
- 5-Fluorouracil [periplasm] <=> 5-Fluorouracil [cytosol]. 5-Fluorouracil transport via Faciliated Diffusion, periplasmatic, no gene assigned.
- 7-Aminoclonazepam [extracellular space] <=> 7-Aminoclonazepam [periplasm]. 7-Aminoclonazepam diffusion extracellular to periplasm, no gene assigned.
- N-Acetyl-5-Aminosalicylic Acid [cytosol] <=> N-Acetyl-5-Aminosalicylic Acid [periplasm]. N-Acetyl-5-Aminosalicylic Acid permease, periplasmatic, no gene assigned.
- N-Acetyl-5-Aminosalicylic Acid [extracellular space] <=> N-Acetyl-5-Aminosalicylic Acid [periplasm]. N-Acetyl-5-Aminosalicylic Acid diffusion extracellular to periplasm, no gene assigned.
- Acetaldehyde [extracellular space] <=> Acetaldehyde [periplasm]. acetaldehyde diffusion extracellular to periplasm, no gene assigned.
- Acetaldehyde [periplasm] <=> Acetaldehyde [cytosol]. Acetaldehyde Reversible Transport, periplasmatic, no gene assigned.
- N-acetyl-D-glucosamine [extracellular space] <=> N-acetyl-D-glucosamine [periplasm]. N-acetyl-D-glucosamine diffusion extracellular to periplasm, no gene assigned.
- N-acetyl-D-glucosamine [periplasm] + H+ [periplasm] => N-acetyl-D-glucosamine [cytosol] + H+ [cytosol]. N-acetylglucosamine transport via proton symport irreversible, periplasmatic, no gene assigned.
- N-acetyl-D-glucosamine [periplasm] + Phosphoenolpyruvate [cytosol] => N-acetyl-D-glucosamine 6-phosphate(2-) [cytosol] + Pyruvate [cytosol]. N-Acetyl-D-glucosamine transport via PEP:Pyr PTS, periplasmatic, no gene assigned.
- H+ [periplasm] + Pyruvate [periplasm] <=> H+ [cytosol] + Pyruvate [cytosol]. Transport of Pyruvate Reversible via Proton Symport, periplasmatic, no gene assigned.
- N-Acetylisoniazid [cytosol] <=> N-Acetylisoniazid [periplasm]. N-Acetylisoniazid permease, periplasmatic, no gene assigned.
- N-Acetylisoniazid [extracellular space] <=> N-Acetylisoniazid [periplasm]. N-Acetylisoniazid diffusion extracellular to periplasm, no gene assigned.
- N-acetylneuraminate [extracellular space] <=> N-acetylneuraminate [periplasm]. N-acetylneuraminate diffusion extracellular to periplasm, no gene assigned.
- N-acetylneuraminate [periplasm] + ATP [cytosol] + H2O [cytosol] => N-acetylneuraminate [cytosol] + ADP [cytosol] + H+ [cytosol] + phosphate [cytosol]. N-acetylneuraminic acid uptake via ABC transporter, periplasmatic, no gene assigned.
- Acetate [extracellular space] <=> Acetate [periplasm]. acetate diffusion extracellular to periplasm, no gene assigned.
- Acetate [periplasm] <=> Acetate [cytosol]. acetate transporter, periplasmatic, no gene assigned.
- Adenine [extracellular space] <=> Adenine [periplasm]. Adenine diffusion extracellular to periplasm, no gene assigned.
- Adenosylcobalamin [extracellular space] <=> Adenosylcobalamin [periplasm]. Adenosylcobalamin diffusion extracellular to periplasm, no gene assigned.
- Adenosylcobalamin [periplasm] + ATP [cytosol] + H2O [cytosol] => Adenosylcobalamin [cytosol] + ADP [cytosol] + H+ [cytosol] + phosphate [cytosol]. Adenosylcobalamin transport via ABC system, periplasmatic, no gene assigned.
- Adenosylcobalamin [cytosol] => Adenosylcobalamin [periplasm]. Release of B12 by SIMPle Diffusion, periplasmatic, no gene assigned.
- 2-Oxoglutarate [extracellular space] <=> 2-Oxoglutarate [periplasm]. 2-Oxoglutarate diffusion extracellular to periplasm, no gene assigned.
- 2-Oxoglutarate [periplasm] + H+ [periplasm] <=> 2-Oxoglutarate [cytosol] + H+ [cytosol]. 2-oxoglutarate reversible transport via symport, periplasmatic, no gene assigned.
- L-alanyl-L-aspartate [extracellular space] <=> L-alanyl-L-aspartate [periplasm]. L-alanyl-L-aspartate diffusion extracellular to periplasm, no gene assigned.
- L-alanyl-L-aspartate [periplasm] + ATP [cytosol] + H2O [cytosol] => ADP [cytosol] + L-alanyl-L-aspartate [cytosol] + H+ [cytosol] + phosphate [cytosol]. L-alanyl-L-aspartate transport via ABC system, periplasmatic, no gene assigned.
- L-alanyl-L-glutamine [extracellular space] <=> L-alanyl-L-glutamine [periplasm]. L-alanyl-L-glutamine diffusion extracellular to periplasm, no gene assigned.
- L-alanyl-L-glutamine [periplasm] + ATP [cytosol] + H2O [cytosol] => ADP [cytosol] + L-alanyl-L-glutamine [cytosol] + H+ [cytosol] + phosphate [cytosol]. L-alanyl-L-glutamine transport via ABC system, periplasmatic, no gene assigned.
- L-alanyl-L-glutamate [extracellular space] <=> L-alanyl-L-glutamate [periplasm]. L-alanyl-L-glutamate diffusion extracellular to periplasm, no gene assigned.
- L-alanyl-L-glutamate [periplasm] + ATP [cytosol] + H2O [cytosol] => ADP [cytosol] + L-alanyl-L-glutamate [cytosol] + H+ [cytosol] + phosphate [cytosol]. L-alanyl-L-glutamate transport via ABC system, periplasmatic, no gene assigned.
- L-alanylglycine [extracellular space] <=> L-alanylglycine [periplasm]. L-alanylglycine diffusion extracellular to periplasm, no gene assigned.
- L-alanylglycine [periplasm] + ATP [cytosol] + H2O [cytosol] => ADP [cytosol] + L-alanylglycine [cytosol] + H+ [cytosol] + phosphate [cytosol]. L-alanylglycine transport via ABC system, periplasmatic, no gene assigned.
- L-alanyl-L-histidine [extracellular space] <=> L-alanyl-L-histidine [periplasm]. L-alanyl-L-histidine diffusion extracellular to periplasm, no gene assigned.
- L-alanyl-L-histidine [periplasm] + ATP [cytosol] + H2O [cytosol] => ADP [cytosol] + L-alanyl-L-histidine [cytosol] + H+ [cytosol] + phosphate [cytosol]. L-alanyl-L-histidine transport via ABC system, periplasmatic, no gene assigned.
- L-alanyl-L-leucine [extracellular space] <=> L-alanyl-L-leucine [periplasm]. L-alanyl-L-leucine diffusion extracellular to periplasm, no gene assigned.
- L-alanyl-L-leucine [periplasm] + ATP [cytosol] + H2O [cytosol] => ADP [cytosol] + L-alanyl-L-leucine [cytosol] + H+ [cytosol] + phosphate [cytosol]. L-alanyl-L-leucine transport via ABC system, periplasmatic, no gene assigned.
- L-alanyl-L-threonine [extracellular space] <=> L-alanyl-L-threonine [periplasm]. L-alanyl-L-threonine diffusion extracellular to periplasm, no gene assigned.
- L-alanyl-L-threonine [periplasm] + ATP [cytosol] + H2O [cytosol] => ADP [cytosol] + L-alanyl-L-threonine [cytosol] + H+ [cytosol] + phosphate [cytosol]. L-alanyl-L-threonine transport via ABC system, periplasmatic, no gene assigned.
- D-alanine [extracellular space] <=> D-alanine [periplasm]. D-alanine diffusion extracellular to periplasm, no gene assigned.
- D-alanine [periplasm] + H+ [periplasm] <=> D-alanine [cytosol] + H+ [cytosol]. D-Alanine Transport via Proton Symport, periplasmatic, no gene assigned.
- L-alanine [extracellular space] <=> L-alanine [periplasm]. L-alanine diffusion extracellular to periplasm, no gene assigned.
- L-alanine [periplasm] <=> L-alanine [cytosol]. Transport of Alanine via Pat4, periplasmatic, no gene assigned.
- L-alanine [periplasm] + H+ [periplasm] => L-alanine [cytosol] + H+ [cytosol]. L-alanine transport in via proton symport, periplasmatic, no gene assigned.
- Allantoin [extracellular space] <=> Allantoin [periplasm]. Allantoin diffusion extracellular to periplasm, no gene assigned.
- Allantoin [periplasm] + H+ [periplasm] <=> Allantoin [cytosol] + H+ [cytosol]. Allatoin transport in via proton symport, periplasmatic, no gene assigned.
- 7-Amino Nitrozepam [extracellular space] <=> 7-Amino Nitrozepam [periplasm]. 7-Amino Nitrozepam diffusion extracellular to periplasm, no gene assigned.
- Arabinotriose [extracellular space] <=> Arabinotriose [periplasm]. Arabinotriose diffusion extracellular to periplasm, no gene assigned.
- D-Arabinose [extracellular space] <=> D-Arabinose [periplasm]. D-Arabinose diffusion extracellular to periplasm, no gene assigned.
- D-Arabinose [periplasm] + H+ [periplasm] <=> D-Arabinose [cytosol] + H+ [cytosol]. D-Arabinose transport via proton symport, periplasmatic, no gene assigned.
- L-arabinose [extracellular space] <=> L-arabinose [periplasm]. L-arabinose diffusion extracellular to periplasm, no gene assigned.
- L-arabinose [periplasm] + ATP [cytosol] + H2O [cytosol] => ADP [cytosol] + L-arabinose [cytosol] + H+ [cytosol] + phosphate [cytosol]. L-arabinose transport via ABC system, periplasmatic (EC 3.6.3.17), no gene assigned.
- Arbutin [extracellular space] <=> Arbutin [periplasm]. Arbutin diffusion extracellular to periplasm, no gene assigned.
- Arbutin [periplasm] + Phosphoenolpyruvate [cytosol] => Arbutin 6-phosphate [cytosol] + Pyruvate [cytosol]. arbutin transport via PEP:Pyr PTS, periplasmatic, no gene assigned.
- L-arginine [extracellular space] <=> L-arginine [periplasm]. L-arginine diffusion extracellular to periplasm, no gene assigned.
- L-arginine [periplasm] + Ornithine [cytosol] <=> L-arginine [cytosol] + Ornithine [periplasm]. Y+Lat2 Utilized Transport, periplasmatic, no gene assigned.
- ATP [cytosol] + H2O [cytosol] + Ornithine [periplasm] => ADP [cytosol] + H+ [cytosol] + Ornithine [cytosol] + phosphate [cytosol]. ornithine transport via ABC system, periplasmatic (EC 3.6.3.21), no gene assigned.
- H+ [periplasm] + Ornithine [periplasm] <=> H+ [cytosol] + Ornithine [cytosol]. orntithine reversible transport in via proton symport, periplasmatic, no gene assigned.
- Ornithine [cytosol] + Putrescine [periplasm] <=> Ornithine [periplasm] + Putrescine [cytosol]. putrescine/ornithine antiporter, periplasmatic, no gene assigned.
- Ornithine [extracellular space] <=> Ornithine [periplasm]. Ornithine diffusion extracellular to periplasm, no gene assigned.
- L-aspartate [extracellular space] <=> L-aspartate [periplasm]. L-aspartate diffusion extracellular to periplasm, no gene assigned.
- L-aspartate [periplasm] + ATP [cytosol] + H2O [cytosol] => ADP [cytosol] + L-aspartate [cytosol] + H+ [cytosol] + phosphate [cytosol]. L-aspartate transport via ABC system, periplasmatic (EC 3.6.3.21), no gene assigned.
- L-aspartate [periplasm] + 2 H+ [periplasm] => L-aspartate [cytosol] + 2 H+ [cytosol]. Aspartate transport via proton symport (2 H) irreversible, periplasmatic, no gene assigned.
- L-aspartate [periplasm] + 3 H+ [periplasm] => L-aspartate [cytosol] + 3 H+ [cytosol]. L-asparate transport via proton symport (3 H), periplasmatic, no gene assigned.
- (R)-3-hydroxybutyrate [extracellular space] <=> (R)-3-hydroxybutyrate [periplasm]. (R)-3-hydroxybutyrate diffusion extracellular to periplasm, no gene assigned.
- (R)-3-hydroxybutyrate [periplasm] <=> (R)-3-hydroxybutyrate [cytosol]. Transport of (R)-3-hydroxybutanoate [extraorganism-cytosol](passive), periplasmatic, no gene assigned.
- Benzamide [periplasm] + H+ [periplasm] <=> Benzamide [cytosol] + H+ [cytosol]. Benzamide transport via proton symport, periplasm, no gene assigned.
- benzoate [cytosol] => benzoate [periplasm]. beta-glucuronidase reaction product export Benzoate, periplasmatic, no gene assigned.
- benzoate [extracellular space] <=> benzoate [periplasm]. benzoate diffusion extracellular to periplasm, no gene assigned.
- chenodeoxycholate [extracellular space] <=> chenodeoxycholate [periplasm]. chenodeoxycholate diffusion extracellular to periplasm, no gene assigned.
- calcium(2+) [extracellular space] <=> calcium(2+) [periplasm]. calcium(2+) diffusion extracellular to periplasm (EC 3.6.3.8), no gene assigned.
- calcium(2+) [periplasm] + H+ [cytosol] => calcium(2+) [cytosol] + H+ [periplasm]. Calcium transport via proton antiport, irreversible, periplasmatic, no gene assigned.
- Cob(I)alamin [extracellular space] <=> Cob(I)alamin [periplasm]. Cob(I)alamin diffusion extracellular to periplasm, no gene assigned.
- ATP [cytosol] + Cob(I)alamin [periplasm] + H2O [cytosol] => ADP [cytosol] + Cob(I)alamin [cytosol] + H+ [cytosol] + phosphate [cytosol]. Cob(1)alamin transport via ABC system, periplasmatic (EC 3.6.3.33), no gene assigned.
- Cob(I)alamin [cytosol] => Cob(I)alamin [periplasm]. Cobalamin secretion, periplasmatic, no gene assigned.
- Cob(II)alamin [extracellular space] <=> Cob(II)alamin [periplasm]. Cob(II)alamin diffusion extracellular to periplasm, no gene assigned.
- ATP [cytosol] + Cob(II)alamin [periplasm] + H2O [cytosol] => ADP [cytosol] + Cob(II)alamin [cytosol] + H+ [cytosol] + phosphate [cytosol]. Cob(II)alamin transport via ABC system, periplasmatic, no gene assigned.
- ATP [cytosol] + Cadmium [cytosol] + H2O [cytosol] => ADP [cytosol] + Cadmium [periplasm] + H+ [cytosol] + phosphate [cytosol]. cadmium transport out via ABC system, periplasmatic, no gene assigned.
- Cadmium [extracellular space] <=> Cadmium [periplasm]. Cadmium diffusion extracellular to periplasm, no gene assigned.
- L-cysteinylglycine [extracellular space] <=> L-cysteinylglycine [periplasm]. L-cysteinylglycine diffusion extracellular to periplasm, no gene assigned.
- ATP [cytosol] + L-cysteinylglycine [periplasm] + H2O [cytosol] => ADP [cytosol] + L-cysteinylglycine [cytosol] + H+ [cytosol] + phosphate [cytosol]. L-cysteinylglycine transport via ABC system, periplasmatic, no gene assigned.
- Chloramphenicol [extracellular space] <=> Chloramphenicol [periplasm]. Chloramphenicol diffusion extracellular to periplasm, no gene assigned.
- Cholate [extracellular space] <=> Cholate [periplasm]. Cholate diffusion extracellular to periplasm, no gene assigned.
- Citrate [extracellular space] <=> Citrate [periplasm]. Citrate diffusion extracellular to periplasm, no gene assigned.
- Citrate [periplasm] + H+ [periplasm] => Citrate [cytosol] + H+ [cytosol]. citrate transport in via proton symport, periplasmatic, no gene assigned.
- Citrate [periplasm] + Succinate [cytosol] <=> Citrate [cytosol] + Succinate [periplasm]. Citrate transport via succinate antiport, periplasmatic, no gene assigned.
- 2 H+ [periplasm] + Succinate [periplasm] => 2 H+ [cytosol] + Succinate [cytosol]. succinate transport via proton symport (2 H), periplasmatic, no gene assigned.
- Succinate [cytosol] <=> Succinate [periplasm]. Succinate transport via diffusion, periplasmatic, no gene assigned.
- 3 H+ [periplasm] + Succinate [periplasm] => 3 H+ [cytosol] + Succinate [cytosol]. Succintate transport via proton symport (3 H), periplasmatic, no gene assigned.
- Succinate [extracellular space] <=> Succinate [periplasm]. Succinate diffusion extracellular to periplasm, no gene assigned.
- Chloride [extracellular space] <=> Chloride [periplasm]. Chloride diffusion extracellular to periplasm, no gene assigned.
- Chloride [periplasm] <=> Chloride [cytosol]. Major Facilitator(MFS) TCDB:2.A.1.14.6, periplasmatic, no gene assigned.
- CO2 [extracellular space] <=> CO2 [periplasm]. carbon dioxide diffusion extracellular to periplasm, no gene assigned.
- CO2 [periplasm] <=> CO2 [cytosol]. CO2 Transporter via Diffusion, periplasmatic, no gene assigned.
- Co2+ [extracellular space] <=> Co2+ [periplasm]. Co2+ diffusion extracellular to periplasm, no gene assigned.
- Co2+ [cytosol] <=> Co2+ [periplasm]. cobalt transport in/out via permease (no H+), periplasmatic, no gene assigned.
- L-Carnitine [extracellular space] <=> L-Carnitine [periplasm]. L-Carnitine diffusion extracellular to periplasm, no gene assigned.
- L-Carnitine [periplasm] + gamma-butyrobetaine [cytosol] <=> L-Carnitine [cytosol] + gamma-butyrobetaine [periplasm]. Carnitine/butyrobetaine antiporter, periplasmatic, no gene assigned.
- gamma-butyrobetaine [extracellular space] <=> gamma-butyrobetaine [periplasm]. gamma-butyrobetaine diffusion extracellular to periplasm, no gene assigned.
- cytosine [extracellular space] <=> cytosine [periplasm]. cytosine diffusion extracellular to periplasm, no gene assigned.
- cytosine [periplasm] + H+ [periplasm] => cytosine [cytosol] + H+ [cytosol]. cytosine transport in via proton symport, periplasmatic, no gene assigned.
- crotonobetaine [extracellular space] <=> crotonobetaine [periplasm]. crotonobetaine diffusion extracellular to periplasm, no gene assigned.
- crotonobetaine [cytosol] => crotonobetaine [periplasm]. Crotonobetaine transport, periplasmatic, no gene assigned.
- Cu2+ [extracellular space] <=> Cu2+ [periplasm]. Cu2+ diffusion extracellular to periplasm, no gene assigned.
- ATP [cytosol] + Cu2+ [periplasm] + H2O [cytosol] => ADP [cytosol] + Cu2+ [cytosol] + H+ [cytosol] + phosphate [cytosol]. Copper transport via ABC system, periplasmatic, no gene assigned.
- ATP [cytosol] + Cu2+ [cytosol] + H2O [cytosol] => ADP [cytosol] + Cu2+ [periplasm] + H+ [cytosol] + phosphate [cytosol]. Copper export via ATPase, periplasmatic, no gene assigned.
- L-cysteine [extracellular space] <=> L-cysteine [periplasm]. L-cysteine diffusion extracellular to periplasm, no gene assigned.
- L-cysteine [periplasm] + H+ [periplasm] <=> L-cysteine [cytosol] + H+ [cytosol]. L-cysteine reversible transport via proton symport, periplasmatic, no gene assigned.
- Clonazepam [extracellular space] <=> Clonazepam [periplasm]. Clonazepam diffusion extracellular to periplasm, no gene assigned.
- deoxycholic acid [extracellular space] <=> deoxycholic acid [periplasm]. deoxycholic acid diffusion extracellular to periplasm, no gene assigned.
- Gemcitabine [extracellular space] <=> Gemcitabine [periplasm]. Gemcitabine diffusion extracellular to periplasm, no gene assigned.
- Gemcitabine + H2O + H+ => 2,2-Difluorodeoxyuridine + Ammonium in the periplasm. Cytidine Deaminase (Gemcitabine), periplasmatic, no gene assigned.
- 2,2-Difluorodeoxyuridine [extracellular space] <=> 2,2-Difluorodeoxyuridine [periplasm]. 2,2-Difluorodeoxyuridine diffusion extracellular to periplasm, no gene assigned.
- glycochenodeoxycholate [extracellular space] <=> glycochenodeoxycholate [periplasm]. glycochenodeoxycholate diffusion extracellular to periplasm, no gene assigned.
- Dimethyl sulfoxide [extracellular space] <=> Dimethyl sulfoxide [periplasm]. Dimethyl sulfoxide diffusion extracellular to periplasm, no gene assigned.
- Dimethyl sulfide [extracellular space] <=> Dimethyl sulfide [periplasm]. Dimethyl sulfide diffusion extracellular to periplasm, no gene assigned.
- 2-deoxy-D-ribose [extracellular space] <=> 2-deoxy-D-ribose [periplasm]. 2-deoxy-D-ribose diffusion extracellular to periplasm, no gene assigned.
- ATP [cytosol] + 2-deoxy-D-ribose [periplasm] + H2O [cytosol] => ADP [cytosol] + 2-deoxy-D-ribose [cytosol] + H+ [cytosol] + phosphate [cytosol]. Deoxyribose transport via ABC system, periplasmatic, no gene assigned.
- Ethanolamine [extracellular space] <=> Ethanolamine [periplasm]. etha[c] diffusion extracellular to periplasm, no gene assigned.
- Ethanolamine [periplasm] + H+ [periplasm] => Ethanolamine [cytosol] + H+ [cytosol]. Ethanolamine transport in via proton symport, periplasmatic, no gene assigned.
- Ethanol [extracellular space] <=> Ethanol [periplasm]. ethanol diffusion extracellular to periplasm, no gene assigned.
- Ethanol [periplasm] + H+ [periplasm] <=> Ethanol [cytosol] + H+ [cytosol]. ethanol reversible transport via proton symport, periplasmatic, no gene assigned.
- 5-Fluorocytosine [extracellular space] <=> 5-Fluorocytosine [periplasm]. 5-Fluorocytosine diffusion extracellular to periplasm, no gene assigned.
- 5-Fluorocytosine [periplasm] <=> 5-Fluorocytosine [cytosol]. 5-fluorocytosine transport via Faciliated Diffusion, periplasmatic, no gene assigned.
- Fe2+ [extracellular space] <=> Fe2+ [periplasm]. Fe2+ diffusion extracellular to periplasm, no gene assigned.
- ATP [cytosol] + Fe2+ [periplasm] + H2O [cytosol] => ADP [cytosol] + Fe2+ [cytosol] + H+ [cytosol] + phosphate [cytosol]. iron (II) transport via ABC system, periplasmatic, no gene assigned.
- Fe3+ [extracellular space] <=> Fe3+ [periplasm]. Fe3+ diffusion extracellular to periplasm, no gene assigned.
- ATP [cytosol] + Fe3+ [periplasm] + H2O [cytosol] => ADP [cytosol] + Fe3+ [cytosol] + H+ [cytosol] + phosphate [cytosol]. iron (III) transport via ABC system, periplasmatic (EC 3.6.3.30), no gene assigned.
- Ferrichrome [extracellular space] <=> Ferrichrome [periplasm]. Ferrichrome diffusion extracellular to periplasm, no gene assigned.
- ATP [cytosol] + Ferrichrome [periplasm] + H2O [cytosol] => ADP [cytosol] + Ferrichrome [cytosol] + H+ [cytosol] + phosphate [cytosol]. Ferrichrome transport via ABC module, periplasmatic (EC 3.6.3.34), no gene assigned.
- Formate [extracellular space] <=> Formate [periplasm]. Formate diffusion extracellular to periplasm, no gene assigned.
- Formate [periplasm] + H+ [periplasm] <=> Formate [cytosol] + H+ [cytosol]. formate transport in via proton symport, periplasmatic, no gene assigned.
- D-Fructose [extracellular space] <=> D-Fructose [periplasm]. D-Fructose diffusion extracellular to periplasm, no gene assigned.
- D-Fructose [periplasm] + Phosphoenolpyruvate [cytosol] => D-Fructose 1-phosphate [cytosol] + Pyruvate [cytosol]. D-fructose transport via PEP:Pyr PTS, periplasmatic, no gene assigned.
- L-Fucose 1-phosphate [extracellular space] <=> L-Fucose 1-phosphate [periplasm]. L-Fucose 1-phosphate diffusion extracellular to periplasm, no gene assigned.
- L-Fucose 1-phosphate [periplasm] + 2 phosphate [cytosol] <=> L-Fucose 1-phosphate [cytosol] + 2 phosphate [periplasm]. Fucose 1-phosphate transport via phosphate antiport, periplasmatic, no gene assigned.
- L-fucose [extracellular space] <=> L-fucose [periplasm]. L-fucose diffusion extracellular to periplasm, no gene assigned.
- 2 L-fucose [periplasm] + H+ [periplasm] <=> 2 L-fucose [cytosol] + H+ [cytosol]. L-fucose transport via proton symport (2 per proton), periplasmatic, no gene assigned.
- Fumarate [extracellular space] <=> Fumarate [periplasm]. Fumarate diffusion extracellular to periplasm, no gene assigned.
- Fumarate [periplasm] + 2 H+ [periplasm] => Fumarate [cytosol] + 2 H+ [cytosol]. Fumarate transport via proton symport (2 H), periplasmatic, no gene assigned.
- Fumarate [periplasm] + H+ [periplasm] <=> Fumarate [cytosol] + H+ [cytosol]. fumarate reversible transport via symport, periplasmatic, no gene assigned.
- D-Glucose 6-phosphate [extracellular space] <=> D-Glucose 6-phosphate [periplasm]. D-Glucose 6-phosphate diffusion extracellular to periplasm, no gene assigned.
- D-Glucose 6-phosphate [periplasm] + 2 phosphate [cytosol] => D-Glucose 6-phosphate [cytosol] + 2 phosphate [periplasm]. Glucose-6-phosphate transport via phosphate antiport, periplasmatic, no gene assigned.
- D-Galactonate [extracellular space] <=> D-Galactonate [periplasm]. D-Galactonate diffusion extracellular to periplasm, no gene assigned.
- D-Galactonate [periplasm] + H+ [periplasm] <=> D-Galactonate [cytosol] + H+ [cytosol]. D-galactonate transport via proton symport, reversible, periplasmatic, no gene assigned.
- D-Galactarate [extracellular space] <=> D-Galactarate [periplasm]. D-Galactarate diffusion extracellular to periplasm, no gene assigned.
- D-Galactarate [periplasm] + H+ [periplasm] <=> D-Galactarate [cytosol] + H+ [cytosol]. galactarate transport in via proton symport, periplasmatic, no gene assigned.
- galactitol [extracellular space] <=> galactitol [periplasm]. galactitol diffusion extracellular to periplasm, no gene assigned.
- galactitol [periplasm] + Phosphoenolpyruvate [cytosol] => Galactitol 1-phosphate [cytosol] + Pyruvate [cytosol]. Galactitol transport via PEP:Pyr PTS, periplasmatic, no gene assigned.
- D-Galacturonate [cytosol] + H+ [cytosol] <=> D-Galacturonate [periplasm] + H+ [periplasm]. galacturonate transport in via proton symport, periplasmatic, no gene assigned.
- D-Galacturonate [extracellular space] <=> D-Galacturonate [periplasm]. D-Galacturonate diffusion extracellular to periplasm, no gene assigned.
- D-Galactose [extracellular space] <=> D-Galactose [periplasm]. D-Galactose diffusion extracellular to periplasm, no gene assigned.
- ATP [cytosol] + D-Galactose [periplasm] + H2O [cytosol] => ADP [cytosol] + D-Galactose [cytosol] + H+ [cytosol] + phosphate [cytosol]. D-galactose transport via ABC system, periplasmatic (EC 3.6.3.17), no gene assigned.
- D-Galactose [periplasm] + 2 H+ [periplasm] <=> D-Galactose [cytosol] + 2 H+ [cytosol]. D-Galactose Transport via Proton Symport, periplasmatic, no gene assigned.
- D-Glucosamine [extracellular space] <=> D-Glucosamine [periplasm]. D-Glucosamine diffusion extracellular to periplasm, no gene assigned.
- D-Glucosamine [periplasm] + Phosphoenolpyruvate [cytosol] => D-Glucosamine 6-phosphate [cytosol] + Pyruvate [cytosol]. D-glucosamine transport via PEP:Pyr PTS, periplasmatic, no gene assigned.
- D-Glucosamine [periplasm] + H+ [periplasm] <=> D-Glucosamine [cytosol] + H+ [cytosol]. glucosamine transport (proton symport), periplasmatic, no gene assigned.
- gamma-butyrobetaine [cytosol] => gamma-butyrobetaine [periplasm]. gamma-butyrobetaine transport, periplasmatic, no gene assigned.
- glycolaldehyde [extracellular space] <=> glycolaldehyde [periplasm]. glycolaldehyde diffusion extracellular to periplasm, no gene assigned.
- glycolaldehyde [periplasm] <=> glycolaldehyde [cytosol]. Glycoaldehydye reversible transport, periplasmatic, no gene assigned.
- glycocholate [extracellular space] <=> glycocholate [periplasm]. Glycocholate diffusion extracellular to periplasm, no gene assigned.
- D-gluconate [extracellular space] <=> D-gluconate [periplasm]. D-gluconate diffusion extracellular to periplasm, no gene assigned.
- D-gluconate [periplasm] + H+ [periplasm] <=> D-gluconate [cytosol] + H+ [cytosol]. D-gluconate transport via proton symport, reversible, periplasmatic, no gene assigned.
- D-glucarate(2-) [extracellular space] <=> D-glucarate(2-) [periplasm]. D-glucarate(2-) diffusion extracellular to periplasm, no gene assigned.
- D-glucarate(2-) [periplasm] + H+ [periplasm] <=> D-glucarate(2-) [cytosol] + H+ [cytosol]. glucarate transport in via proton symport, periplasmatic, no gene assigned.
- D-glucuronate [extracellular space] <=> D-glucuronate [periplasm]. D-glucuronate diffusion extracellular to periplasm, no gene assigned.
- D-glucuronate [periplasm] + H+ [periplasm] <=> D-glucuronate [cytosol] + H+ [cytosol]. glucuronate transport in via proton symport, periplasmatic, no gene assigned.
- D-glucose [extracellular space] <=> D-glucose [periplasm]. D-glucose diffusion extracellular to periplasm, no gene assigned.
- ATP [cytosol] + D-glucose [periplasm] + H2O [cytosol] => ADP [cytosol] + D-glucose [cytosol] + H+ [cytosol] + phosphate [cytosol]. D-glucose transport via ABC system, periplasmatic (EC 3.6.3.17), no gene assigned.
- D-glucose [periplasm] + Phosphoenolpyruvate [cytosol] => D-Glucose 6-phosphate [cytosol] + Pyruvate [cytosol]. D-glucose transport via PEP:Pyr PTS, periplasmatic, no gene assigned.
- D-glucose [periplasm] + H+ [periplasm] => D-glucose [cytosol] + H+ [cytosol]. D-glucose transport in via proton symport, periplasmatic, no gene assigned.
- L-glutamine [extracellular space] <=> L-glutamine [periplasm]. L-glutamine diffusion extracellular to periplasm, no gene assigned.
- ATP [cytosol] + L-glutamine [periplasm] + H2O [cytosol] => ADP [cytosol] + L-glutamine [cytosol] + H+ [cytosol] + phosphate [cytosol]. L-glutamine transport via ABC system, periplasmatic (EC 3.6.3.21), no gene assigned.
- L-glutamate [extracellular space] <=> L-glutamate [periplasm]. L-glutamate diffusion extracellular to periplasm, no gene assigned.
- ATP [cytosol] + L-glutamate [periplasm] + H2O [cytosol] => ADP [cytosol] + L-glutamate [cytosol] + H+ [cytosol] + phosphate [cytosol]. L-glutamate transport via ABC system, periplasmatic (EC 3.6.3.21), no gene assigned.
- L-glutamate [periplasm] + H+ [periplasm] <=> L-glutamate [cytosol] + H+ [cytosol]. L-glutamate transport via proton symport, reversible, periplasmatic, no gene assigned.
- L-glutamate [periplasm] + Sodium [periplasm] => L-glutamate [cytosol] + Sodium [cytosol]. Major Facilitator (Mfs) Tcdb:2.A.18.6.3, periplasmatic, no gene assigned.
- Glycyl-L-asparagine [extracellular space] <=> Glycyl-L-asparagine [periplasm]. Glycyl-L-asparagine diffusion extracellular to periplasm, no gene assigned.
- ATP [cytosol] + Glycyl-L-asparagine [periplasm] + H2O [cytosol] => ADP [cytosol] + Glycyl-L-asparagine [cytosol] + H+ [cytosol] + phosphate [cytosol]. Glycyl-L-asparagine transport via ABC system, periplasmatic, no gene assigned.
- Glycyl-L-aspartate [extracellular space] <=> Glycyl-L-aspartate [periplasm]. Glycyl-L-aspartate diffusion extracellular to periplasm, no gene assigned.
- ATP [cytosol] + Glycyl-L-aspartate [periplasm] + H2O [cytosol] => ADP [cytosol] + Glycyl-L-aspartate [cytosol] + H+ [cytosol] + phosphate [cytosol]. Glycyl-L-aspartate transport via ABC system, periplasmatic, no gene assigned.
- glycine betaine [extracellular space] <=> glycine betaine [periplasm]. glycine betaine diffusion extracellular to periplasm, no gene assigned.
- ATP [cytosol] + glycine betaine [periplasm] + H2O [cytosol] => ADP [cytosol] + glycine betaine [cytosol] + H+ [cytosol] + phosphate [cytosol]. Glycine betaine transport via ABC system, periplasmatic, no gene assigned.
- Glycerol 3-phosphate [extracellular space] <=> Glycerol 3-phosphate [periplasm]. Glycerol 3-phosphate diffusion extracellular to periplasm, no gene assigned.